One subsystem of Gut microbiome atlas model msp_1264c, a genome-scale metabolic model of Dielma fastidiosa (metagenomic species pangenome msp_1264c): 7 reactions.
The model file names no subsystems; reactions are grouped by the subsystem or pathway that their identifiers have in BiGG, VMH, KEGG or MetaCyc, so a group may be only a fragment of its pathway.

1. ATP:NAD+ 2'-phosphotransferase, EC 2.7.1.23
   ATP + NAD => NADP + ADP  (cytosol)

2. N-Ribosylnicotinamide ribohydrolase, EC 3.2.2.1
   H2O + N-Ribosylnicotinamide => H+ + D-Ribose + Nicotinamide  (cytosol)

3. N-Ribosylnicotinamide:orthophosphate ribosyltransferase, EC 2.4.2.1
   Phosphate + N-Ribosylnicotinamide <=> Nicotinamide + Ribose 1-phosphate  (cytosol)

4. Nicotinate D-ribonucleoside:orthophosphate ribosyltransferase, EC 2.4.2.1
   Phosphate + Nicotinate D-ribonucleoside <=> Niacin + Ribose 1-phosphate  (cytosol)

5. nicotinic acid mononucleotide pyrophosphorylase, EC 2.4.2.11
   H2O + ATP + PRPP + Niacin => ADP + Phosphate + PPi + Nicotinate ribonucleotide  (cytosol)

6. ATP:nicotinamide-nucleotide adenylyltransferase, EC 2.7.7.1, 2.7.7.18
   ATP + Nicotinate ribonucleotide <=> PPi + Deamido-NAD  (cytosol)

7. Deamido-NAD+:L-glutamine amido-ligase (AMP-forming), EC 6.3.5.1
   H2O + ATP + L-Glutamine + Deamido-NAD => NAD + PPi + AMP + L-Glutamate  (cytosol)

Subsystem: Nicotinate and nicotinamide metabolism